Serine Biosynthesis in Streptococcus thermophilus CNRZ1066
Subsystem of Streptococcus thermophilus CNRZ1066 SEED model (ModelSEED/ProjectNotebooks), a genome-scale metabolic model of Streptococcus thermophilus CNRZ1066. It holds 3 reactions and 3 genes.

1. 3-Phospho-D-glycerate:NAD+ 2-oxidoreductase, EC 1.1.1.95
   NAD + 3-Phosphoglycerate <=> NADH + H+ + 3-Phosphonooxypyruvate  (cytosol)
   Genes: peg.1135

2. 3-Phosphoserine:2-oxoglutarate aminotransferase, EC 2.6.1.52
   2-Oxoglutarate + phosphoserine <=> L-Glutamate + 3-Phosphonooxypyruvate  (cytosol)
   Genes: peg.1137

3. L-O-Phosphoserine phosphohydrolase, EC 3.1.3.3
   H2O + phosphoserine => Phosphate + L-Serine + H+  (cytosol)
   Genes: peg.1033